Shewanella_pealeana_ATCC_700345_SEED_model (yw595/SEED): Methionine Biosynthesis
Organism: Shewanella pealeana ATCC 700345
18 reactions and 16 genes.

- NAD + 5-Methyltetrahydrofolate <=> NADH + H+ + 5-10-Methylenetetrahydrofolate in the cytosol. 5-methyltetrahydrofolate:NAD+ oxidoreductase (EC 1.5.1.20), encoded by peg.582.
- NADP + 5-Methyltetrahydrofolate <=> NADPH + H+ + 5-10-Methylenetetrahydrofolate in the cytosol. 5-methyltetrahydrofolate:NADP+ oxidoreductase (EC 1.5.1.20), encoded by peg.582.
- NADP + L-Homoserine <=> NADPH + H+ + L-Aspartate4-semialdehyde in the cytosol. L-Homoserine:NADP+ oxidoreductase (EC 1.1.1.3), encoded by (peg.1108) or (peg.581).
- Acetyl-CoA + L-Serine => CoA + O-Acetyl-L-serine in the cytosol. serine O-acetyltransferase (EC 2.3.1.30), encoded by peg.1543.
- H2S + O-Acetyl-L-serine => Acetate + H+ + L-Cysteine in the cytosol. O3-Acetyl-L-serine acetate-lyase (adding hydrogen sulfide) (EC 2.5.1.65), encoded by peg.1750.
- L-Cysteine + O-Acetyl-L-homoserine <=> Acetate + Cystathionine in the cytosol. O-Acetyl-L-homoserine succinate-lyase (adding cysteine) (EC 2.5.1.49), encoded by peg.580.
- H2S2O3 + O-Acetyl-L-serine + trdrd <=> Acetate + Sulfite + L-Cysteine + trdox in the cytosol. cysteine synthase (Thiosulfate) (EC 4.2.99.8), encoded by peg.1750.
- Succinate + Cystathionine <=> L-Cysteine + O-Succinyl-L-homoserine in the cytosol. O-Succinyl-L-homoserine succinate-lyase (adding cysteine) (EC 4.2.99.9), encoded by peg.580.
- H2O + O-Succinyl-L-homoserine => NH3 + Succinate + H+ + 2-Oxobutyrate in the cytosol. O-Succinyl-L-homoserine succinate-lyase (adding cysteine) (EC 2.5.1.48), encoded by peg.580.
- H2O + Cystathionine => NH3 + Pyruvate + Homocysteine in the cytosol. Cystathionine L-homocysteine-lyase (deaminating) (EC 4.4.1.8), encoded by peg.2632.
- Homocysteine + 5-Methyltetrahydropteroyltri-L-glutamate <=> L-Methionine + Tetrahydropteroyltri-L-glutamate in the cytosol. 5-Methyltetrahydropteroyltri-L-glutamate:L-homocysteine (EC 2.1.1.14), encoded by peg.3342.
- H2O + ATP + L-Methionine => Phosphate + PPi + S-Adenosyl-L-methionine in the cytosol. ATP:L-methione S-adenosyltransferase (EC 2.5.1.6), encoded by peg.816.
- Homocysteine + 5-Methyltetrahydrofolate <=> L-Methionine + Tetrahydrofolate in the cytosol. 5-Methyltetrahydrofolate:L-homocysteine S-methyltransferase (EC 2.1.1.14), encoded by peg.3527.
- S-Ribosylhomocysteine <=> Homocysteine + 4-5-dihydroxy-2-3-pentanedione in the cytosol. S-(5-deoxy-D-ribos-5-yl)-L-homocysteine homocysteine-lyase (EC 4.4.1.21), encoded by peg.3241.
- H2O + S-Adenosyl-homocysteine <=> Homocysteine + Adenosine in the cytosol. S-Adenosyl-L-homocysteine hydrolase (EC 3.3.1.1), encoded by peg.3544.
- ATP + L-Homoserine <=> ADP + O-Phospho-L-homoserine in the cytosol. ATP:L-homoserine O-phosphotransferase (EC 2.7.1.39), encoded by peg.1109.
- H2O + S-Adenosyl-homocysteine <=> Adenine + S-Ribosylhomocysteine in the cytosol. S-Adenosyl-L-homocysteine homocysteinylribohydrolase (EC 3.2.2.9), encoded by (peg.1038) or (peg.1625).
- Succinyl-CoA + L-Homoserine => CoA + O-Succinyl-L-homoserine in the cytosol. Succinyl-CoA:L-homoserine O-succinyltransferase (EC 2.3.1.46), encoded by peg.2907.

Genes: peg.582, peg.3342, peg.1108, peg.581, peg.580, peg.1543, peg.1750, peg.1109, peg.2632, peg.1038, peg.1625, peg.3241, peg.816, peg.3544, peg.3527, peg.2907